ipbe_blood_stanway2019 (maureencarey/paradigm): Fatty acid degradation
Organism: an organism or community that the file does not name
4 reactions and 4 genes.

1. Palmitate:CoA ligase (AMP-forming) (R01280_c), EC 6.2.1.3
   ATP + CoA + H+ + Hexadecanoic acid -> Diphosphate + AMP + Palmitoyl-CoA  (cytosol)
   Genes: PBANKA_1239900 or PBANKA_0311800

2. Acetyl-CoA:acetyl-CoA C-acetyltransferase (R00238_m), EC 2.3.1.9
   2 Acetyl-CoA <-> CoA + Acetoacetyl-CoA  (mitochondria)
   Genes: PBANKA_1314600

3. butanoyl-CoA:acetyl-CoA C-butanoyltransferase (R01177_m), EC 2.3.1.9, 2.3.1.16
   Acetyl-CoA + Butanoyl-CoA <-> CoA + 3-Oxohexanoyl-CoA  (mitochondria)
   Genes: PBANKA_1314600

4. rubredoxin:NAD+ oxidoreductase (R02000_m), EC 1.18.1.1, 1.18.1.3, 1.18.1.4
   NAD+ + 2 Reduced rubredoxin <-> NADH + H+ + 2 Oxidized rubredoxin  (mitochondria)
   Genes: PBANKA_0617900